Ascorbate and aldarate metabolism in Escherichia coli KTE165
Subsystem of AGORA2 Escherichia coli KTE165, a genome-scale metabolic model of Escherichia coli KTE165, version 2.01. It holds 8 reactions and 14 genes.

reaction | equation | compartment | EC | gene rule | PMID
2-Dehydro-3-deoxy-L-arabinonate hydro-lyase | 2-Dehydro-3-deoxy-L-pentonate → 2,5-Dioxopentanoate + H2O | cytosol | 4.2.1.43 | A31K_RS02665 or WP_000048190.1 | -
L-ascorbate 6-phosphate lactonase | L-ascorbate-6-phosphate + H2O → 3-keto-L-gulonate-6-phosphate + H+ | cytosol | 3.1.1.- | A31K_RS13620 | -
galactarate dehydratase | D-Galactarate → 5-Dehydro-4-deoxy-D-glucarate + H2O | cytosol | 4.2.1.42 | (WP_001273763.1 or A31K_RS19175) or (A31K_RS15870 or WP_001607670.1 or WP_001606511.1 or A31K_RS02725) | -
5-dehydro-4-deoxyglucarate aldolase | 5-Dehydro-4-deoxy-D-glucarate → 2-Hydroxy-3-oxopropanoate + Pyruvate | cytosol | 4.1.2.20 | A31K_RS19185 | -
2-dehydro-3-deoxyglucarate aldolase (EC 4.1.2.20) | 2-Hydroxy-3-oxopropanoate + Pyruvate ⇌ 2-Dehydro-3-deoxy-D-glucarate | cytosol | 4.1.2.20 | A31K_RS19185 | -
glucarate dehydratase | D-glucarate(2-) → 5-Dehydro-4-deoxy-D-glucarate + H2O | cytosol | 4.2.1.40 | WP_000211784.1 or A31K_RS21015 or WP_001606026.1 | -
D-glucarate hydro-lyase | D-glucarate(2-) → 2-Dehydro-3-deoxy-D-glucarate + H2O | cytosol | 4.2.1.40 | A31K_RS21015 or WP_001606026.1 or WP_000211784.1 | -
L-Gulono-1,4-lactone lactonohydrolase | L-gulono-1,4-lactone + H2O ⇌ L-gulonate + H+ | cytosol | - | WP_000635528.1 | -